Cardiolipin Biosynthesis CL(18:1(11Z)/18:1(9Z)/20:4(5Z,8Z,11Z,14Z)/18:1(11Z)) (SMP0094105, PW095126)

Organism: Rattus norvegicus
Category: Metabolic

Description:
Cardiolipin (CL) is an important component of the inner mitochondrial membrane where it constitutes about 20% of the total lipid composition. It is essential for the optimal function of numerous enzymes that are involved in mitochondrial energy metabolism (Wikipedia). Cardiolipin biosynthesis occurs mainly in the mitochondria, but there also exists an alternative synthesis route for CDP-diacylglycerol that takes place in the endoplasmic reticulum. This second route may supplement this pathway. All membrane-localized enzymes are coloured dark green in the image. First, dihydroxyacetone phosphate (or glycerone phosphate) from glycolysis is used by the cytosolic enzyme glycerol-3-phosphate dehydrogenase [NAD(+)] to synthesize sn-glycerol 3-phosphate. Second, the mitochondrial outer membrane enzyme glycerol-3-phosphate acyltransferase esterifies an acyl-group to the sn-1 position of sn-glycerol 3-phosphate to form 1-acyl-sn-glycerol 3-phosphate (lysophosphatidic acid or LPA). Third, the enzyme 1-acyl-sn-glycerol-3-phosphate acyltransferase converts LPA into phosphatidic acid (PA or 1,2-diacyl-sn-glycerol 3-phosphate) by esterifying an acyl-group to the sn-2 position of the glycerol backbone. PA is then transferred to the inner mitochondrial membrane to continue cardiolipin synthesis. Fourth, magnesium-dependent phosphatidate cytidylyltransferase catalyzes the conversion of PA into CDP-diacylglycerol. Fifth, CDP-diacylglycerol--glycerol-3-phosphate 3-phosphatidyltransferase synthesizes phosphatidylglycerophosphate (PGP). Sixth, phosphatidylglycerophosphatase and protein-tyrosine phosphatase dephosphorylates PGP to form phosphatidylglycerol (PG). Last, cardiolipin synthase catalyzes the synthesis of cardiolipin by transferring a phosphatidyl group from a second CDP-diacylglycerol to PG. It requires a divalent metal cation cofactor.

Reactions and transport:
1. NADH + Dihydroxyacetone phosphate + Hydrogen Ion => NAD + Glycerol 3-phosphate; catalyst: Glycerol-3-phosphate dehydrogenase [NAD(+)], cytoplasmic (Gpd1l)
2. Glycerol 3-phosphate + cis-Vaccenoyl-CoA => Coenzyme A + LPA(18:1(11Z)/0:0); catalyst: Glycerol-3-phosphate acyltransferase 2, mitochondrial (Gpat2)
3. Oleoyl-CoA + LPA(18:1(11Z)/0:0) => Coenzyme A + PA(18:1(11Z)/18:1(9Z)); catalyst: 1-acylglycerol-3-phosphate O-acyltransferase 1
4. Transport: PA(18:1(11Z)/18:1(9Z)) [Mitochondrial Outer Membrane] => PA(18:1(11Z)/18:1(9Z)) [Mitochondrial Inner Membrane]
5. Cytidine triphosphate + PA(18:1(11Z)/18:1(9Z)) => CDP-DG(18:1(11Z)/18:1(9Z)) + Pyrophosphate; catalyst: Phosphatidate cytidylyltransferase (Cds2); EC 2.7.7.41
6. CDP-DG(18:1(11Z)/18:1(9Z)) + Glycerol 3-phosphate => Cytidine monophosphate + PGP(18:1(11Z)/18:1(9Z)); catalyst: CDP-diacylglycerol--glycerol-3-phosphate 3-phosphatidyltransferase (Pgs1); EC 2.7.8.5
7. PGP(18:1(11Z)/18:1(9Z)) + Water => PG(18:1(11Z)/18:1(9Z)) + Phosphate; catalyst: Phosphatidylglycerophosphatase and protein-tyrosine phosphatase 1 (Ptpmt1)
8. CDP-DG(20:4(5Z,8Z,11Z,14Z)/18:1(11Z)) + PG(18:1(11Z)/18:1(9Z)) => Cytidine monophosphate + CL(18:1(11Z)/18:1(9Z)/20:4(5Z,8Z,11Z,14Z)/18:1(11Z)); catalyst: Cardiolipin synthase (CMP-forming) (Crls1)

Linked pathways:
Glycolysis via Dihydroxyacetone phosphate

Proteins:
Phosphatidate cytidylyltransferase (Cds2, G3V8W2); Phosphatidylglycerophosphatase and protein-tyrosine phosphatase 1 (Ptpmt1, G3V7B6); CDP-diacylglycerol--glycerol-3-phosphate 3-phosphatidyltransferase (Pgs1, D4A5W8); Cardiolipin synthase (CMP-forming) (Crls1, Q5U2V5); Glycerol-3-phosphate dehydrogenase [NAD(+)] (Gpd1l, D3ZAP9); Glycerol-3-phosphate acyltransferase 2, mitochondrial (Gpat2, D3ZI76); 1-acylglycerol-3-phosphate O-acyltransferase 1

Metabolites:
CDP-DG(18:1(11Z)/18:1(9Z)); CDP-DG(20:4(5Z,8Z,11Z,14Z)/18:1(11Z)); CL(18:1(11Z)/18:1(9Z)/20:4(5Z,8Z,11Z,14Z)/18:1(11Z)); Coenzyme A; Cytidine monophosphate; Cytidine triphosphate; Dihydroxyacetone phosphate; Glycerol 3-phosphate; Hydrogen Ion; LPA(18:1(11Z)/0:0); NAD; NADH; Oleoyl-CoA; PA(18:1(11Z)/18:1(9Z)); PG(18:1(11Z)/18:1(9Z)); PGP(18:1(11Z)/18:1(9Z)); Phosphate; Pyrophosphate; Water; cis-Vaccenoyl-CoA